Phosphatidylethanolamine Biosynthesis PE(22:5(7Z,10Z,13Z,16Z,19Z)/20:5(5Z,8Z,11Z,14Z,17Z)) (PW152523)

Organism: Bos taurus
Category: Metabolic
Propagated by homology from PW016671

Description
Phosphatidylethanolamines (PE) are a class of phospholipids that incorporate a phosphoric acid headgroup into a diacylglycerol backbone. They are the second most abundant phospholipid in eukaryotic cell membranes, and contrary to phosphatidylcholine, it is concentrated with phosphatidylserine in the cell membrane's inner leaflet. In Homo sapiens, there exist two phosphatidylethanolamine biosynthesis pathways. In the visualization, all enzymes that are dark green in colour are membrane-localized. The first pathway synthesizes phosphatidylethanolamine from ethanolamine via the Kennedy pathway. First, the cytosol-localized enzyme choline/ethanolamine kinase catalyzes the conversion of choline into phosphocholine. Second, choline-phosphate cytidylyltransferase, localized to the endoplasmic reticulum membrane, catalyzes the conversion of phosphocholine to CDP-choline. Last, choline/ethanolaminephosphotransferase catalyzes phosphatidylcholine biosynthesis from CDP-choline. It requires either magnesium or manganese ions as cofactors. Phosphatidylethanolamine is also synthesized from phosphatidylserine at the mitochondrial inner membrane by phosphatidylserine decarboxylase. Phosphatidylserine, itself, is synthesized using a base-exchange reaction with phosphatidylcholine. This reaction is catalyzed by phosphatidylserine synthase which is located in the endoplasmic reticulum membrane.

Reactions among these elements
1. Ethanolamine + Adenosine triphosphate => O-Phosphoethanolamine + Adenosine diphosphate + Hydrogen Ion; enzyme: Choline/ethanolamine kinase
2. Cytidine triphosphate + O-Phosphoethanolamine => Pyrophosphate + CDP-ethanolamine; enzyme: Ethanolamine-phosphate cytidylyltransferase (PCYT2)
3. CDP-ethanolamine + DG(22:5(7Z,10Z,13Z,16Z,19Z)/20:5(5Z,8Z,11Z,14Z,17Z)/0:0) => Cytidine monophosphate + PE(22:5(7Z,10Z,13Z,16Z,19Z)/20:5(5Z,8Z,11Z,14Z,17Z)); enzyme: Choline/ethanolaminephosphotransferase
4. PC(22:5(7Z,10Z,13Z,16Z,19Z)/20:5(5Z,8Z,11Z,14Z,17Z)) + L-Serine => Choline + PS(22:5(7Z,10Z,13Z,16Z,19Z)/20:5(5Z,8Z,11Z,14Z,17Z)); enzyme: Phosphatidylserine synthase
5. PS(22:5(7Z,10Z,13Z,16Z,19Z)/20:5(5Z,8Z,11Z,14Z,17Z)) => PE(22:5(7Z,10Z,13Z,16Z,19Z)/20:5(5Z,8Z,11Z,14Z,17Z)) + Carbon dioxide; enzyme: Phosphatidylserine decarboxylase

Proteins
Ethanolamine-phosphate cytidylyltransferase (PCYT2, Q5EA75)

Metabolites
Adenosine diphosphate; Adenosine triphosphate; Carbon dioxide; CDP-ethanolamine; Choline; Cytidine monophosphate; Cytidine triphosphate; DG(22:5(7Z,10Z,13Z,16Z,19Z)/20:5(5Z,8Z,11Z,14Z,17Z)/0:0); Ethanolamine; Hydrogen Ion; L-Serine; O-Phosphoethanolamine; PC(22:5(7Z,10Z,13Z,16Z,19Z)/20:5(5Z,8Z,11Z,14Z,17Z)); PE(22:5(7Z,10Z,13Z,16Z,19Z)/20:5(5Z,8Z,11Z,14Z,17Z)); Phosphatidylcholine; PS(22:5(7Z,10Z,13Z,16Z,19Z)/20:5(5Z,8Z,11Z,14Z,17Z)); Pyrophosphate